Path2Models BMID000000140864: Lipopolysaccharide biosynthesis
Organism: Methylobacterium populi (strain ATCC BAA-705 / NCIMB 13946 / BJ001)
12 reactions and 16 genes.
The model assigns no subsystems; reactions are grouped by the KEGG pathway of their KEGG reaction, so a group may be only a fragment of its pathway. Arrows are two-way because the pipeline did not curate directions.

1. R05146 (MNXR37169_i), EC 2.3.1.-
   (KDO)2-(lauroyl)-lipid IVA + holo-[acyl-carrier protein] <=> a dodecanoyl-[acp] + (KDO)2-lipid IVA  (intracellular)
   Genes: MPOP_RS18240 or MetaCyc_GHMI_3725_MONOMER
   KEGG R05146

2. CMP-3-deoxy-D-manno-oct-2-ulosonate:(KDO)-lipid IVA 3-deoxy-D-manno-oct-2-ulosonate transferase (MNXR3620_i), EC 2.4.99.13
   H(+) + CMP + (KDO)2-lipid IVA <=> (KDO)-lipid IVA + CMP-3-deoxy-D-manno-octulosonate  (intracellular)
   Genes: MPOP_RS15680 or MetaCyc_GHMI_3206_MONOMER
   KEGG R05074, R06285

3. CTP:3-deoxy-D-manno-octulosonate cytidylyltransferase (MNXR3174_i), EC 2.7.7.38
   H(+) + diphosphate(3-) + CMP-3-deoxy-D-manno-octulosonate <=> CTP(3-) + 3-deoxy-D-manno-octulosonate  (intracellular)
   Genes: MPOP_RS02080 or MetaCyc_GHMI_423_MONOMER
   KEGG R03351

4. 3-Deoxy-D-manno-octulosonate-8-phosphate 8-phosphohydrolase (MNXR3175_i), EC 3.1.3.45
   phosphate + 3-deoxy-D-manno-octulosonate <=> 8-phosphonato-3-deoxy-D-manno-oct-2-ulosonate(3-) + H2O  (intracellular)
   KEGG R03350

5. phosphoenolpyruvate:D-arabinose-5-phosphate C-(1-carboxyvinyl)transferase (phosphate-hydrolysing, 2-carboxy-2-oxoethyl-forming) (MNXR3176_i), EC 2.5.1.55, 4.1.2.16
   D-arabinose 5-phosphate + H2O + phosphoenolpyruvate <=> 8-phosphonato-3-deoxy-D-manno-oct-2-ulosonate(3-) + phosphate  (intracellular)
   Genes: kdsA or MetaCyc_GHMI_2958_MONOMER
   KEGG R03254

6. CMP-3-deoxy-D-manno-oct-2-ulosonate:lipid IVA 3-deoxy-D-manno-oct-2-ulosonate transferase (MNXR3619_i), EC 2.4.99.12
   H(+) + (KDO)-lipid IVA + CMP <=> lipid IVA(4-) + CMP-3-deoxy-D-manno-octulosonate  (intracellular)
   Genes: MPOP_RS15680 or MetaCyc_GHMI_3206_MONOMER
   KEGG R04658

7. ATP:2,3,2',3'-tetrakis(3-hydroxytetradecanoyl)-D-glucosaminyl-beta-D-1,6-glucosaminyl-alpha-phosphate 4-O'-phosphotransferase (MNXR5010_i), EC 2.7.1.130
   H(+) + lipid IVA(4-) + ADP <=> lipid A disaccharide + ATP  (intracellular)
   Genes: lpxK or MetaCyc_GHMI_3205_MONOMER
   KEGG R04657

8. UDP-2,3-bis(3-hydroxytetradecanoyl)glucosamine:2,3-bis-(3-hydroxytetradecanoyl)-alpha-D-glucosaminyl-1-phosphate 2,3-bis(3-hydroxytetradecanoyl)-glucosaminyltransferase (MNXR55674_i), EC 2.4.1.182
   H(+) + lipid A disaccharide + UDP <=> UDP-2,3-bis(3-hydroxytetradecanoyl)-D-glucosamine(2-) + lipid X(2-)  (intracellular)
   Genes: lpxB or MetaCyc_GHMI_5291_MONOMER
   KEGG R04606

9. UDP-2,3-bis[(3R)-3-hydroxymyristoyl]-alpha-D-glucosamine 2,3-bis[(3R)-3-hydroxymyristoyl]-beta-D-glucosaminyl 1-phosphate phosphohydrolase (MNXR5314_i), EC 3.6.1.54
   2 H(+) + lipid X(2-) + UMP(2-) <=> UDP-2,3-bis(3-hydroxytetradecanoyl)-D-glucosamine(2-) + H2O  (intracellular)
   KEGG R04549

10. (3R)-3-hydroxymyristoyl-[acyl-carrier protein]:UDP-3-O-[(3R)-3-hydroxymyristoyl]-alpha-D-glucosamine N-acetyltransferase (MNXR36061_i), EC 2.3.1.191
   UDP-2,3-bis(3-hydroxytetradecanoyl)-D-glucosamine(2-) + holo-[acyl-carrier protein] <=> (3R)-3-Hydroxytetradecanoyl-[acyl-carrier protein] + UDP-3-O-[(3R)-3-hydroxytetradecanoyl]-D-glucosamine(1-)  (intracellular)
   Genes: lpxD
   KEGG R04550

11. (R)-3-Hydroxytetradecanoly-[acyl-carrier-protein]:UDP-N-acetyl-glucosamine 3-O-(3-hydroxytetradecanoyl)transferase (MNXR36064_i), EC 2.3.1.129
   UDP-3-O-[(3R)-3-hydroxytetradecanoyl]-N-acetyl-alpha-D-glucosamine + holo-[acyl-carrier protein] <=> (3R)-3-Hydroxytetradecanoyl-[acyl-carrier protein] + UDP-N-acetyl-alpha-D-glucosamine(2-)  (intracellular)
   Genes: lpxA
   KEGG R04567

12. UDP-3-O-[(3R)-3-hydroxymyristoyl]-N-acetylglucosamine amidohydrolase (MNXR56025_i), EC 3.5.1.108
   H2O + UDP-3-O-[(3R)-3-hydroxytetradecanoyl]-N-acetyl-alpha-D-glucosamine <=> UDP-3-O-[(3R)-3-hydroxytetradecanoyl]-D-glucosamine(1-) + acetate  (intracellular)
   Genes: lpxC or MetaCyc_GHMI_3188_MONOMER
   KEGG R04587

Genes: MPOP_RS02080, MetaCyc_GHMI_423_MONOMER, lpxK, MetaCyc_GHMI_3205_MONOMER, lpxB, MetaCyc_GHMI_5291_MONOMER, MPOP_RS18240, MetaCyc_GHMI_3725_MONOMER, MPOP_RS15680, MetaCyc_GHMI_3206_MONOMER, kdsA, MetaCyc_GHMI_2958_MONOMER, lpxD, lpxC, MetaCyc_GHMI_3188_MONOMER, lpxA